AGORA2 Streptococcus agalactiae MRI Z1 216: Lysine metabolism
Organism: Streptococcus agalactiae MRI Z1 216
5 reactions and 4 genes.

1. Lysine biosynthesis AAA pathway 2/AcetylCoA to Lysine (ACCOALYS2)
   N2-Acetyl-L-aminoadipyl-delta-phosphate + Nicotinamide adenine dinucleotide phosphate - reduced → N2-Acetyl-L-aminoadipate semialdehyde + Nicotinamide adenine dinucleotide phosphate + hydrogenphosphate  (cytosol)
   Genes: SAG0164_RS18130 or WP_000542446.1

2. N2-(D-1-carboxylethyl)-L-lysine:NADP+ oxidoreductase (L-lysine-forming) (CELYSOR)
   Water + Lysopine + Nicotinamide adenine dinucleotide phosphate ⇌ proton + L-lysine + Nicotinamide adenine dinucleotide phosphate - reduced + Pyruvate  (cytosol)
   Genes: WP_001872483.1 or SAG0164_RS14480

3. dihydrodipicolinate synthase (DHDPS), EC 4.3.3.7
   L-Aspartate 4-semialdehyde + Pyruvate → 2,3-Dihydrodipicolinate + 2 Water + proton  (cytosol)

4. dihydrodipicolinate reductase (NADPH) (DHDPRy), EC 1.3.1.26
   2,3-Dihydrodipicolinate + proton + Nicotinamide adenine dinucleotide phosphate - reduced → Nicotinamide adenine dinucleotide phosphate + 2,3,4,5-Tetrahydrodipicolinate  (cytosol)

5. 2,3,4,5-Tetrahydrodipicolinate conversion to L-2-Amino-6-oxopimelate (spontaneous) (L2A6OD2s)
   Water + proton + 2,3,4,5-Tetrahydrodipicolinate → L-2-Amino-6-oxopimelate  (cytosol)